Path2Models BMID000000141619: Peptidoglycan biosynthesis
Organism: Amycolicicoccus subflavus (strain DSM 45089 / DQS3-9A1)
16 reactions and 21 genes.
The model assigns no subsystems; reactions are grouped by the KEGG pathway of their KEGG reaction, so a group may be only a fragment of its pathway. Arrows are two-way because the pipeline did not curate directions.

1. UDP-N-acetylmuramoyl-L-alanyl-D-glutamyl-meso-2,6-diaminoheptanedioate:D-alanyl-D-alanine ligase(ADP-forming), EC 6.3.2.10, 6.3.2.15
   H(+) + UDP-N-acetylmuramoyl-L-alanyl-D-glutamyl-6-carboxy-L-lysyl-D-alanyl-D-alanine + ADP + phosphate ⇌ UDP-N-acetylmuramoyl-L-alanyl-D-gamma-glutamyl-meso-2,6-diaminoheptanedioate(4-) + ATP + D-alanyl-D-alanine  (intracellular)
   Genes: AS9A_1323 or MetaCyc_GH9R_1348_MONOMER

2. D-alanine:D-alanine ligase (ADP-forming), EC 6.3.2.4
   H(+) + D-alanyl-D-alanine + ADP + phosphate ⇌ 2 D-alanine zwitterion + ATP  (intracellular)
   Genes: AS9A_3178 or MetaCyc_GH9R_3209_MONOMER

3. UDP-N-acetylmuramoyl-L-alanyl-D-glutamyl-L-lysine:alanyl-D-alanine ligase (ADP-forming), EC 6.3.2.10
   H(+) + ADP + UDP-N-acetyl-alpha-D-muramoyl-L-alanyl-gamma-D-glutamyl-L-lysyl-D-alanyl-D-alanine + phosphate ⇌ ATP + D-alanyl-D-alanine + UDP-N-acetylmuramoyl-L-alanyl-D-gamma-glutamyl-L-lysine(3-)  (intracellular)
   Genes: AS9A_1323

4. UDP-N-acetylmuramoyl-L-alanyl-D-glutamate:L-lysine gamma-ligase (ADP-forming), EC 6.3.2.7
   H(+) + ADP + UDP-N-acetylmuramoyl-L-alanyl-D-gamma-glutamyl-L-lysine(3-) + phosphate ⇌ ATP + L-lysinium(1+) + UDP-N-acetylmuramoyl-L-alanyl-D-glutamate(4-)  (intracellular)
   Genes: MetaCyc_GH9R_1347_MONOMER

5. UDP-N-acetylmuramoyl-L-alanyl-D-glutamate:(L)-meso-2,6-diaminoheptanedioate gamma-ligase (ADP-forming), EC 6.3.2.13
   H(+) + UDP-N-acetylmuramoyl-L-alanyl-D-gamma-glutamyl-meso-2,6-diaminoheptanedioate(4-) + ADP + phosphate ⇌ ATP + meso-2,6-diaminopimelic acid dizwitterion + UDP-N-acetylmuramoyl-L-alanyl-D-glutamate(4-)  (intracellular)
   Genes: AS9A_1322 or MetaCyc_GH9R_1347_MONOMER

6. UDP-N-acetylmuramoyl-L-alanine:D-glutamate ligase(ADP-forming), EC 6.3.2.9
   H(+) + ADP + phosphate + UDP-N-acetylmuramoyl-L-alanyl-D-glutamate(4-) ⇌ UDP-N-acetylmuramoyl-L-alaninate(3-) + ATP + D-glutamate  (intracellular)
   Genes: AS9A_1325 or MetaCyc_GH9R_1350_MONOMER

7. UDP-N-acetylmuramate:L-alanine ligase (ADP-forming), EC 6.3.2.8
   H(+) + UDP-N-acetylmuramoyl-L-alaninate(3-) + ADP + phosphate ⇌ ATP + L-alanine zwitterion + UDP-N-acetyl-alpha-D-muramate  (intracellular)
   Genes: AS9A_1328 or MetaCyc_GH9R_1353_MONOMER

8. UDP-N-acetylmuramate:NADP+ oxidoreductase, EC 1.1.1.158
   H(+) + NADH(2-) + UDP-N-acetyl-3-O-(1-carboxylatovinyl)-alpha-D-glucosamine ⇌ UDP-N-acetyl-alpha-D-muramate + NAD(+)  (intracellular)
   Genes: AS9A_0620

9. UDP-N-acetylmuramate:NADP+ oxidoreductase, EC 1.1.1.158
   H(+) + UDP-N-acetyl-3-O-(1-carboxylatovinyl)-alpha-D-glucosamine + NADPH ⇌ NADP(+) + UDP-N-acetyl-alpha-D-muramate  (intracellular)
   Genes: AS9A_0620 or MetaCyc_GH9R_633_MONOMER

10. undecaprenyl-diphosphate phosphohydrolase, EC 3.6.1.27
   H2O + Undecaprenyl diphosphate ⇌ H(+) + ditrans,octacis-undecaprenyl phosphate + phosphate  (intracellular)
   Genes: AS9A_0210 or AS9A_1956

11. UDPMurAc(oyl-L-Ala-D-gamma-Glu-L-Lys-D-Ala-D-Ala):undecaprenyl-phosphate phospho-N-acetylmuramoyl-pentapeptide-transferase, EC 2.7.8.13
   undecaprenyldiphosphonato-N-acetylmuramoyl-L-alanyl-D-gamma-glutamyl-L-lysyl-D-alanyl-D-alanine + UMP(2-) ⇌ UDP-N-acetyl-alpha-D-muramoyl-L-alanyl-gamma-D-glutamyl-L-lysyl-D-alanyl-D-alanine + ditrans,octacis-undecaprenyl phosphate  (intracellular)
   Genes: AS9A_1324

12. UDP-N-acetylmuramoyl-L-alanyl-gamma-D-glutamyl-meso-2,6-diaminopimeloyl-D-alanyl-D-alanine:undecaprenyl-phosphate phospho-N-acetylmuramoyl-pentapeptide-transferase, EC 2.7.8.13
   UDP-N-acetylmuramoyl-L-alanyl-D-glutamyl-6-carboxy-L-lysyl-D-alanyl-D-alanine + ditrans,octacis-undecaprenyl phosphate ⇌ N-acetylmuramoyl-L-alanyl-D-glutamyl-meso-2,6-diaminopimelyl-D-alanyl-D-alanine-diphosphoundecaprenol + UMP(2-)  (intracellular)
   Genes: AS9A_1324 or MetaCyc_GH9R_1349_MONOMER

13. UDP-N-acetyl-D-glucosamine:undecaprenyl-diphospho-N-acetylmuramoyl-L-alanyl-gamma-D-glutamyl-meso-2,6-diaminopimeloyl-D-alanyl-D-alanine 4-beta-N-acetylglucosaminlytransferase, EC 2.4.1.227
   H(+) + N-acetylmuramoyl-L-alanyl-D-glutamyl-meso-2,6-diaminopimelyl-D-alanyl-D-alanine-diphosphoundecaprenyl-N-acetylglucosamine + UDP ⇌ N-acetylmuramoyl-L-alanyl-D-glutamyl-meso-2,6-diaminopimelyl-D-alanyl-D-alanine-diphosphoundecaprenol + UDP-N-acetyl-alpha-D-glucosamine(2-)  (intracellular)
   Genes: AS9A_1327 or MetaCyc_GH9R_1352_MONOMER

14. Phosphoenolpyruvate:UDP-N-acetyl-D-glucosamine 1-carboxyvinyl-transferase, EC 2.5.1.7
   UDP-N-acetyl-alpha-D-glucosamine(2-) + phosphoenolpyruvate ⇌ UDP-N-acetyl-3-O-(1-carboxylatovinyl)-alpha-D-glucosamine + phosphate  (intracellular)
   Genes: AS9A_3247 or MetaCyc_GH9R_3282_MONOMER

15. UDP-N-acetyl-D-glucosamine:N-acetyl-alpha-D-muramyl(oyl-L-Ala-gamma-D-Glu-L-Lys-D-Ala-D-Ala)-diphosphoundecaprenol 4-beta-N-acetylglucosaminlytransferase, EC 2.4.1.227
   H(+) + undecaprenyldiphosphonato-N-acetyl-(N-acetylglucosaminyl)muramoyl-L-alanyl-gamma-D-glutamyl-L-lysyl-D-alanyl-D-alanine + UDP ⇌ undecaprenyldiphosphonato-N-acetylmuramoyl-L-alanyl-D-gamma-glutamyl-L-lysyl-D-alanyl-D-alanine + UDP-N-acetyl-alpha-D-glucosamine(2-)  (intracellular)
   Genes: AS9A_1327 or MetaCyc_GH9R_1352_MONOMER

16. [poly-N-acetyl-D-glucosaminyl-(1->4)-(N-acetyl-D-muramoylpentapeptide)]-diphosphoundecaprenol:[N-acetyl-D-glucosaminyl-(1->4)-N-acetyl-D-muramoylpentapeptide]-diphosphoundecaprenol polysaccharidetransferase, EC 2.4.1.129
   [GlcNAc-(1->4)-Mur2Ac(oyl-L-Ala-g-D-Glu-A2pm-D-Ala-D-Ala)]n-diphosphoundecaprenol + Undecaprenyl diphosphate ⇌ [GlcNAc-(1->4)-Mur2Ac(oyl-L-Ala-g-D-Glu-A2pm-D-Ala-D-Ala)]n-diphosphoundecaprenol + N-acetylmuramoyl-L-alanyl-D-glutamyl-meso-2,6-diaminopimelyl-D-alanyl-D-alanine-diphosphoundecaprenyl-N-acetylglucosamine  (intracellular)
   Genes: AS9A_0033

Genes: AS9A_1323, MetaCyc_GH9R_1348_MONOMER, AS9A_1322, MetaCyc_GH9R_1347_MONOMER, AS9A_1328, MetaCyc_GH9R_1353_MONOMER, AS9A_1325, MetaCyc_GH9R_1350_MONOMER, AS9A_3178, MetaCyc_GH9R_3209_MONOMER, AS9A_3247, MetaCyc_GH9R_3282_MONOMER, AS9A_0620, MetaCyc_GH9R_633_MONOMER, AS9A_0210, AS9A_1956, AS9A_1327, MetaCyc_GH9R_1352_MONOMER, AS9A_1324, MetaCyc_GH9R_1349_MONOMER, AS9A_0033